Path2Models BMID000000142410: One carbon pool by folate
Organism: Corynebacterium glutamicum (strain ATCC 13032 / K051)
25 reactions and 15 genes.
The model assigns no subsystems; reactions are grouped by the KEGG pathway of their KEGG reaction, so a group may be only a fragment of its pathway. Arrows are two-way because the pipeline did not curate directions.

reaction | equation | compartment | EC | gene rule | PMID
MNXR16754_i: 5,10-methylenetetrahydrofolate,NADPH:dUMP C-methyltransferase | H(+) + (6R)-5,10-methylenetetrahydrofolate + dUMP + NADPH <=> dTMP + NADP(+) + (6S)-5,6,7,8-tetrahydrofolate | intracellular | 2.1.1.148 | WA5_1897 | -
MNXR5095_i: 5,10-Methylenetetrahydrofolate:dUMP C-methyltransferase | (6R)-5,10-methylenetetrahydrofolate + dUMP <=> dTMP + dihydrofolate(2-) | intracellular | 2.1.1.45 | WA5_0810 | -
MNXR14705_i: 5,6,7,8-tetrahydrofolate:NAD+ oxidoreductase | H(+) + NADH(2-) + dihydrofolate(2-) <=> (6S)-5,6,7,8-tetrahydrofolate + NAD(+) | intracellular | 1.5.1.3 | WA5_0809 | -
MNXR14999_i: dihydrofolate:NAD+ oxidoreductase | H(+) + NADH(2-) + folate <=> dihydrofolate(2-) + NAD(+) | intracellular | 1.5.1.3 | WA5_0809 | -
MNXR1561_i: 5,6,7,8-tetrahydrofolate:NADP+ oxidoreductase | H(+) + dihydrofolate(2-) + NADPH <=> NADP(+) + (6S)-5,6,7,8-tetrahydrofolate | intracellular | 1.5.1.3 | WA5_0809 | -
MNXR2269_i: dihydrofolate:NADP+ oxidoreductase | H(+) + NADPH + folate <=> dihydrofolate(2-) + NADP(+) | intracellular | 1.5.1.3 | WA5_0809 | -
MNXR3645_i: 5-methyltetrahydrofolate:NADP+ oxidoreductase | H(+) + (6R)-5,10-methylenetetrahydrofolate + NADPH <=> 5-methyltetrahydrofolate(2-) + NADP(+) | intracellular | 1.5.1.20, 1.7.99.5 | WA5_2091 | -
MNXR3495_i: 5-Methyltetrahydrofolate:L-homocysteine S-methyltransferase | L-methionine zwitterion + (6S)-5,6,7,8-tetrahydrofolate <=> homocysteine zwitterion + 5-methyltetrahydrofolate(2-) | intracellular | 2.1.1.13, 2.1.1.14 | WA5_1450 or WA5_1094 or WA5_2048 | -
MNXR3644_i: 5-methyltetrahydrofolate:NAD+ oxidoreductase | H(+) + NADH(2-) + (6R)-5,10-methylenetetrahydrofolate <=> 5-methyltetrahydrofolate(2-) + NAD(+) | intracellular | 1.5.1.20 | WA5_2091 | -
MNXR8683_i: 5-methyltetrahydrofolate:ferredoxin oxidoreductase | 2 H(+) + 2 reduced ferredoxin + (6R)-5,10-methylenetetrahydrofolate <=> 2 oxidized ferredoxin + 5-methyltetrahydrofolate(2-) | intracellular | 1.5.7.1 | WA5_2091 | -
MNXR14706_i: 5,6,7,8-tetrahydrofolate:NAD+ oxidoreductase | 2 H(+) + 2 NADH(2-) + folate <=> (6S)-5,6,7,8-tetrahydrofolate + 2 NAD(+) | intracellular | 1.5.1.3 | WA5_0809 | -
MNXR3643_i: 5,10-methylenetetrahydrofolate:NAD+ oxidoreductase | (6R)-5,10-methylenetetrahydrofolate + NAD(+) <=> NADH(2-) + (6R)-5,10-methenyltetrahydrofolate | intracellular | 1.5.1.15, 1.5.1.5 | WA5_0620 | -
MNXR15637_i: R04326 | H2O + N(1)-(5-phospho-D-ribosyl)glycinamide(1-) + (6R)-5,10-methenyltetrahydrofolate <=> 2 H(+) + N(2)-formyl-N(1)-(5-phospho-D-ribosyl)glycinamide(2-) + (6S)-5,6,7,8-tetrahydrofolate | intracellular | 2.1.2.2 | WA5_0826 or WA5_2663 | -
MNXR2551_i: 10-Formyltetrahydrofolate:5'-phosphoribosylglycinamide formyltransferase | H(+) + N(2)-formyl-N(1)-(5-phospho-D-ribosyl)glycinamide(2-) + (6S)-5,6,7,8-tetrahydrofolate <=> 10-formyltetrahydrofolate(2-) + N(1)-(5-phospho-D-ribosyl)glycinamide(1-) | intracellular | 2.1.2.2 | WA5_0826 or WA5_2663 or WA5_0827 | -
MNXR588_i: 10-Formyltetrahydrofolate:5'-phosphoribosyl-5-amino-4-imidazolecarboxamide formyltransferase | 10-formyltetrahydrofolate(2-) + 5-amino-1-(5-phospho-D-ribosyl)imidazole-4-carboxamide(2-) <=> 5-formamido-1-(5-phospho-D-ribosyl)imidazole-4-carboxamide(2-) + (6S)-5,6,7,8-tetrahydrofolate | intracellular | 2.1.2.3 | WA5_0827 or WA5_0826 or WA5_2663 | -
MNXR2619_i: 5,10-Methylenetetrahydrofolate:glycine hydroxymethyltransferase | (6R)-5,10-methylenetetrahydrofolate + H2O + glycine <=> L-serine + (6S)-5,6,7,8-tetrahydrofolate | intracellular | 2.1.2.1 | WA5_0954 | -
MNXR2317_i: 10-Formyltetrahydrofolate amidohydrolase | H2O + 10-formyltetrahydrofolate(2-) <=> H(+) + formate + (6S)-5,6,7,8-tetrahydrofolate | intracellular | 3.5.1.10 | WA5_0371 | -
MNXR2319_i: Formate:tetrahydrofolate ligase (ADP-forming) | ATP + formate + (6S)-5,6,7,8-tetrahydrofolate <=> 10-formyltetrahydrofolate(2-) + ADP + phosphate | intracellular | 3.5.4.9, 6.3.4.3 | WA5_0826 or WA5_0827 or WA5_2663 | -
MNXR3641_i: 5,10-Methenyltetrahydrofolate 5-hydrolase (decyclizing) | H2O + (6R)-5,10-methenyltetrahydrofolate <=> H(+) + 10-formyltetrahydrofolate(2-) | intracellular | 3.5.4.9, 6.3.4.3 | WA5_0620 | -
MNXR55425_i: 10-Formyltetrahydrofolate:L-methionyl-tRNA N-formyltransferase | (6S)-5,6,7,8-tetrahydrofolate + N-formylmethionyl-tRNA(fMet) <=> 10-formyltetrahydrofolate(2-) + Met-tRNA(Met) | intracellular | 2.1.2.9 | WA5_1538 | -
MNXR14707_i: 5,6,7,8-tetrahydrofolate:NADP+ oxidoreductase | 2 H(+) + 2 NADPH + folate <=> 2 NADP(+) + (6S)-5,6,7,8-tetrahydrofolate | intracellular | 1.5.1.3 | WA5_0809 | -
MNXR3642_i: 5,10-methylenetetrahydrofolate:NADP+ oxidoreductase | (6R)-5,10-methylenetetrahydrofolate + NADP(+) <=> (6R)-5,10-methenyltetrahydrofolate + NADPH | intracellular | 1.5.1.5 | WA5_0620 | -
MNXR55443_i: 5-Formyltetrahydrofolate cyclo-ligase (ADP-forming) | H(+) + ATP + 5-Formyltetrahydrofolate <=> H(+) + (6R)-5,10-methenyltetrahydrofolate + ADP + phosphate | intracellular | 6.3.3.2 | WA5_0845 | -
MNXR14750_i: 5,10-Methylenetetrahydrofolate:D-alanine 2-hydroxymethyltransferase | D-alanine zwitterion + (6R)-5,10-methylenetetrahydrofolate + H2O <=> 2-methylserine zwitterion + (6S)-5,6,7,8-tetrahydrofolate | intracellular | 2.1.2.7 | WA5_0954 | -
MNXR55550_i: S-aminomethyldihydrolipoylprotein:(6S)-tetrahydrofolate aminomethyltransferase (ammonia-forming) | NH4(+) + dihydrolipoylprotein + (6R)-5,10-methylenetetrahydrofolate <=> (6S)-5,6,7,8-tetrahydrofolate + S(8)-aminomethyldihydrolipoylprotein | intracellular | 2.1.2.10 | WA5_0954 | -